One subsystem of EMBL GEMs Thiobacillus denitrificans DSM 12475, a genome-scale metabolic model of Thiobacillus denitrificans DSM 12475: 3 reactions and 1 gene.
The model file names no subsystems; reactions are grouped by the subsystem or pathway that their identifiers have in BiGG, VMH, KEGG or MetaCyc, so a group may be only a fragment of its pathway.

1. DCMP deaminase, EC 3.5.4.12
   DCMP + H+ + H2O <=> DUMP + Ammonium  (cytosol)

2. DCTP deaminase, EC 3.5.4.13
   CTP + H+ + H2O => Ammonium + UTP  (cytosol)
   Genes: WP_018076278.1

3. ITP:cytidine 5'-phosphotransferase, EC 2.7.1.48
   Cytidine + ITP => CMP + H+ + IDP  (cytosol)

Subsystem: Pyrimidine metabolism